# Biofilm formation - Pseudomonas aeruginosa - Pseudomonas aeruginosa YL84
KEGG pathway paeg02025
Organism: Pseudomonas aeruginosa YL84 (Prokaryotes > Bacteria > other Gammaproteobacteria > Pseudomonas)
Projected from a reference pathway through KEGG orthologs, so not all of it need apply to this organism.
Class: Cellular Processes > Cellular community - prokaryotes

Interactions and regulation (reference wiring, genes placed by orthology):
The complex of AI22_01795 [chpC] + AI22_01820 [pilI] + AI22_01815 [pilJ] + AI22_01805 [chpA] activates AI22_01825 [pilH] and AI22_01830 [pilG] by phosphorylation.
AI22_01830 [pilG] activates AI22_24590 [adenylate cyclase].
AI22_24590 [adenylate cyclase] is linked to AI22_00620 [crp]/AI22_02525 [crp]/AI22_22490 [crp] via 3',5'-Cyclic AMP.
AI22_00620 [crp]/AI22_02525 [crp]/AI22_22490 [crp] induces expression of AI22_16545 [exsA] and AI22_14705 [lasR].
AI22_00620 [crp]/AI22_02525 [crp]/AI22_22490 [crp] represses expression of AI22_13540 [flrA].
AI22_01825 [pilH] inhibits AI22_24590 [adenylate cyclase].
AI22_22575 [sagS] activates AI22_25265 [hptB]/AI22_12925 [hptB] by phosphorylation.
AI22_25265 [hptB]/AI22_12925 [hptB] activates AI22_25270 [hsbR] by phosphorylation.
AI22_25270 [hsbR] inhibits AI22_25275 [hsbA] by phosphorylation.
AI22_25275 [hsbA] inhibits AI22_25295 [flgM].
AI22_25295 [flgM] inhibits AI22_14830 [fliA].
AI22_16020 [two-component system, sensor histidine kinase] activates AI22_25265 [hptB]/AI22_12925 [hptB] by phosphorylation.
AI22_17955 [two-component system, sensor histidine kinase] activates AI22_25265 [hptB]/AI22_12925 [hptB] by phosphorylation.
AI22_28660 [ladS] activates AI22_12160 [barA].
AI22_12160 [barA] activates AI22_21230 [uvrY] by phosphorylation.
AI22_12025 [csrA] represses expression of AI22_03515 [ppkA] group (AI22_03515 [ppkA], AI22_03510 [stp1], AI22_16325 [stp1], AI22_03505 [impM], AI22_20040 [impL], AI22_03500 [impL], AI22_16320 [impL], AI22_20050 [impJ], AI22_03490 [impJ], AI22_16310 [impJ], AI22_20035 [impA], AI22_03475 [impA], AI22_20060 [impB], AI22_03470 [impB], AI22_16255 [impB], AI22_20065 [impC], AI22_03465 [impC], AI22_16260 [impC], AI22_20070 [hcp], AI22_03460 [hcp], AI22_05505 [hcp], AI22_15115 [hcp], AI22_02590 [hcp], AI22_20085 [impH], AI22_03440 [impH], AI22_16280 [impH], AI22_20090 [vasG], AI22_03435 [vasG], AI22_16285 [vasG]) and AI22_19390 [pslA] group (AI22_19390 [pslA], AI22_26240 [algA], AI22_19395 [algA], AI22_04535 [algA], AI22_19400 [pslC], AI22_19405 [pslD], AI22_19410 [pslE], AI22_19415 [pslF], AI22_19420 [pslG], AI22_19425 [pslH], AI22_19430 [pslI], AI22_19435 [pslJ], AI22_19440 [pslK], AI22_19445 [pslL]).
AI22_12025 [csrA] indirectly inhibits AI22_10505 [sadC], AI22_25970 [rhlR] and AI22_14705 [lasR].
AI22_25970 [rhlR] induces expression of AI22_25980 [rhlA], AI22_25975 [rhlB], AI22_13715 [rfbF], AI22_21135 [lecA] and AI22_21130 [lecB].
The complex of AI22_27035 [wspA] + AI22_27030 [wspB]/AI22_27020 [wspD] + AI22_27015 [wspE] activates AI22_27005 [wspR] and AI22_27010 [wspF] by phosphorylation.
AI22_27010 [wspF] inhibits AI22_27035 [wspA].
AI22_07615 [retS]/AI22_25895 [retS] inhibits AI22_12160 [barA].
3',5'-Cyclic diGMP activates AI22_23790 [pelD], AI22_26195 [alg44] and AI22_07090 [fimX].
3',5'-Cyclic diGMP inhibits AI22_13540 [flrA].
3',5'-Cyclic diGMP is linked to AI22_07095 [fimW] (relation type not given).
AI22_13540 [flrA] represses expression of AI22_19390 [pslA] group, AI22_23805 [pelA], AI22_23800 [pelB], AI22_23795 [pelC], AI22_23790 [pelD], AI22_23785 [pelE], AI22_23780 [pelF] and AI22_23775 [pelG].

Genes:
AI22_01815: chemotaxis protein [K02660]
AI22_01820: protein PilI [K02659]
AI22_01805: chemotaxis protein CheA [K06596]
AI22_01795: chemotaxis protein [K06598]
AI22_01825: chemotaxis protein CheY [K02658]
AI22_01830: pilus response regulator PilG [K02657]
AI22_24590: adenylate cyclase [K01768; EC 4.6.1.1]
AI22_07040: ser/threonine protein phosphatase [K03651; EC 3.1.4.53]
AI22_00620: transcriptional regulator [K10914]
AI22_02525: Crp/Fnr family transcriptional regulator [K10914]
AI22_22490: transcriptional regulator [K10914]
AI22_13540: ATPase AAA [K10941]
AI22_16545: AraC family transcriptional regulator [K20968]
AI22_14715: acyl-homoserine-lactone synthase [K13060; EC 2.3.1.184]
AI22_14705: LuxR family transcriptional regulator [K18304]
AI22_25965: acyl-homoserine-lactone synthase [K13061; EC 2.3.1.184]
AI22_25970: LuxR family transcriptional regulator [K18099]
AI22_25980: rhamnosyltransferase [K18100; EC 2.4.1.-]
AI22_25975: glycosyl transferase family 1 [K18101; EC 2.4.1.-]
AI22_13715: dTDP-rhamnosyl transferase [K12990; EC 2.4.1.-]
AI22_21135: PA-I galactophilic lectin [K20258]
AI22_21130: hypothetical protein [K20259]
AI22_12975: anthranilate synthase subunit I [K01657; EC 4.1.3.27]
AI22_00820: anthranilate synthase subunit I [K01657; EC 4.1.3.27]
AI22_12980: anthranilate synthase subunit II [K01658; EC 4.1.3.27]
AI22_00635: anthranilate synthase subunit II [K01658; EC 4.1.3.27]
AI22_12950: CoA ligase [K18000; EC 6.2.1.32]
AI22_12955: PqsB [K18001; EC 2.3.1.230]
AI22_12960: 3-ketoacyl-ACP synthase [K18002; EC 2.3.1.230]
AI22_12965: 3-oxoacyl-ACP synthase [K18003; EC 2.3.1.262]
AI22_12970: hypothetical protein [K20257; EC 3.1.2.32]
AI22_21235: monooxygenase [K17940; EC 1.14.13.182]
AI22_12985: transcriptional regulator [K19735]
AI22_12160: chemotaxis protein CheY [K07678; EC 2.7.13.3]
AI22_28660: sensor histidine kinase [K20971]
AI22_07615: sensor histidine kinase [K20972]
AI22_25895: sensor histidine kinase [K20972]
AI22_21230: chemotaxis protein CheY [K07689]
AI22_12025: carbon storage regulator [K03563]
AI22_22575: histidine kinase [K20973; EC 2.7.13.3]
AI22_16020: sensor histidine kinase [K20974; EC 2.7.13.3]
AI22_17955: ATPase [K20975; EC 2.7.13.3]
AI22_25265: sensor histidine kinase [K20976]
AI22_12925: Hpt domain-containing protein [K20976]
AI22_25270: chemotaxis protein CheY [K20977]
AI22_25275: anti-anti-sigma regulatory factor [K20978]
AI22_25295: anti-sigma-28 factor FlgM [K02398]
AI22_14830: RNA polymerase sigma 70 [K02405]
AI22_03515: serine/threonine protein kinase [K11912; EC 2.7.11.1]
AI22_03510: PppA [K11915; EC 3.1.3.16]
AI22_16325: protein phosphatase [K11915; EC 3.1.3.16]
AI22_03505: type VI secretion system protein ImpM [K11890]
AI22_20040: type VI secretion system protein ImpL [K11891]
AI22_03500: type VI secretion protein IcmF [K11891]
AI22_16320: type VI secretion protein VasK [K11891]
AI22_20050: type VI secretion protein [K11893]
AI22_03490: type VI secretion protein [K11893]
AI22_16310: type VI secretion protein [K11893]
AI22_20035: type VI secretion protein [K11902]
AI22_03475: type VI secretion protein ImpA [K11902]
AI22_20060: type VI secretion protein [K11901]
AI22_03470: hypothetical protein [K11901]
AI22_16255: hypothetical protein [K11901]
AI22_20065: EvpB family type VI secretion protein [K11900]
AI22_03465: EvpB family type VI secretion protein [K11900]
AI22_16260: type VI secretion protein [K11900]
AI22_20070: hypothetical protein [K11903]
AI22_03460: hypothetical protein [K11903]
AI22_05505: hypothetical protein [K11903]
AI22_15115: hypothetical protein [K11903]
AI22_02590: hypothetical protein [K11903]
AI22_20085: type VI secretion protein [K11895]
AI22_03440: type VI secretion protein [K11895]
AI22_16280: type VI secretion protein [K11895]
AI22_20090: ATPase [K11907]
AI22_03435: ATPase AAA [K11907]
AI22_16285: ATPase AAA [K11907]
AI22_27035: chemotaxis protein [K13487]
AI22_27015: chemotaxis protein CheA [K13490]
AI22_27030: chemotaxis protein CheW [K13488]
AI22_27020: chemotaxis protein CheW [K13489]
AI22_27010: chemotaxis protein CheY [K13491; EC 3.1.1.61]
AI22_27005: diguanylate cyclase [K11444; EC 2.7.7.65]
AI22_10505: DeoR family transcriptional regulator [K21019; EC 2.7.7.65]
AI22_03040: diguanylate cyclase [K21020; EC 2.7.7.65]
AI22_13665: DeoR family transcriptional regulator [K21021; EC 2.7.7.65]
AI22_13590: DeoR family transcriptional regulator [K21022; EC 2.7.7.65]
AI22_16615: membrane protein [K21023; EC 2.7.7.65]
AI22_10325: diguanylate cyclase [K21024; EC 3.1.4.52]
AI22_19390: capsular polysaccharide biosynthesis protein [K20997]
AI22_26240: mannose-1-phosphate guanylyltransferase [K16011; EC 2.7.7.13, 5.3.1.8]
AI22_19395: mannose-1-phosphate guanylyltransferase [K16011; EC 2.7.7.13, 5.3.1.8]
AI22_04535: mannose-1-phosphate guanylyltransferase [K16011; EC 2.7.7.13, 5.3.1.8]
AI22_19400: glycosyl transferase [K25205]
AI22_19405: sugar ABC transporter substrate-binding protein [K20987]
AI22_19410: lipopolysaccharide biosynthesis protein [K20998]
AI22_19415: glycosyl transferase family 1 [K20999]
AI22_19420: beta-xylosidase [K21000]
AI22_19425: glycosyl transferase [K21001]
AI22_19430: glycosyl transferase family 1 [K21002]
AI22_19435: membrane protein [K21003]
AI22_19440: membrane protein [K21004]
AI22_19445: acetyltransferase [K21005]
AI22_23805: PbsX family transcriptional regulator [K21006]
AI22_23800: biofilm formation protein PelB [K21007]
AI22_23795: transporter [K21008]
AI22_23790: sugar transporter [K21009]
AI22_23785: transporter [K21010]
AI22_23780: glycosyl transferase family 1 [K21011]
AI22_23775: OmpR family response regulator [K21012]
AI22_26195: hemolysin D [K19291; EC 2.4.1.33]
AI22_07090: ferrous iron transporter C [K21025]
AI22_07095: molecular chaperone [K23127]
